A KEGG organism pathway
Organism: Paenibacillus algicola (Prokaryotes > Bacteria > Bacilli > Paenibacillus) (part 2 of 2)
Derived from the reference map by orthology, which does not show that the pathway is active here.

## Further reactions
Acyl-carrier protein + Malonyl-CoA <=> Malonyl-[acyl-carrier protein]. Malonyl-CoA + Acyl-carrier protein <=> CoA + Malonyl-[acyl-carrier protein] (R01626, EC 2.3.1.39). Catalysed by [acyl-carrier-protein] S-malonyltransferase: E6C60_2550.
Acetyl-CoA <=> Malonyl-CoA. ATP + Acetyl-CoA + HCO3- <=> ADP + Orthophosphate + Malonyl-CoA (R00742, EC 6.4.1.2). Catalysed by acetyl-CoA carboxylase, biotin carboxylase subunit: E6C60_1751; acetyl-CoA carboxylase carboxyl transferase subunit alpha: E6C60_2862; acetyl-CoA carboxylase carboxyl transferase subunit beta: E6C60_2863; acetyl-CoA carboxylase biotin carboxyl carrier protein: E6C60_1750.
Acetate <=> Acetyl-CoA. ATP + Acetate + CoA <=> AMP + Diphosphate + Acetyl-CoA (R00235, EC 6.2.1.1). Catalysed by acetyl-CoA synthetase: E6C60_1618.
cis-beta-D-Glucosyl-2-hydroxycinnamate <=> cis-2-Hydroxycinnamate. cis-beta-D-Glucosyl-2-hydroxycinnamate + H2O <=> cis-2-Hydroxycinnamate + D-Glucose (R04998, EC 3.2.1.21). Catalysed by beta-glucosidase: E6C60_0759, E6C60_1089, E6C60_2173, E6C60_2933.
Malonyl-CoA <=> Dodecanoyl-[acyl-carrier protein]. Malonyl-CoA + Acetyl-CoA <=> Dodecanoyl-[acyl-carrier protein] (R11671). Catalysed by 3-oxoacyl-[acyl-carrier protein] reductase: E6C60_2252, E6C60_2436, E6C60_2549, E6C60_2661, E6C60_3457; [acyl-carrier-protein] S-malonyltransferase: E6C60_2550.
sn-Glycerol 1-phosphate <=> Heptaprenylglyceryl phosphate. sn-Glycerol 1-phosphate + all-trans-Heptaprenyl diphosphate <=> Heptaprenylglyceryl phosphate + Diphosphate (R12699, EC 2.5.1.-). Catalysed by heptaprenylglyceryl phosphate synthase: E6C60_3780.
Heptaprenylglycerol <=> Diacetylheptaprenylglycerol. Heptaprenylglycerol + 2 Acetyl-CoA <=> Diacetylheptaprenylglycerol + 2 CoA (R12701, EC 2.3.1.-). Catalysed by heptaprenylglycerol acetyltransferase: E6C60_0142.
Pyruvate <=> Phosphoenolpyruvate. ATP + Pyruvate <=> ADP + Phosphoenolpyruvate (R00200, EC 2.7.1.40). Catalysed by pyruvate kinase: E6C60_2861.
Pyruvate <=> Acetyl-CoA. Pyruvate + CoA + NAD+ <=> Acetyl-CoA + CO2 + NADH + H+ (R00209, EC 1.2.1.104). Catalysed by pyruvate dehydrogenase E1 component subunit alpha: E6C60_2071; pyruvate dehydrogenase E1 component subunit beta: E6C60_2072; dihydrolipoyl dehydrogenase: E6C60_1770, E6C60_2074; pyruvate dehydrogenase E2 component (dihydrolipoyllysine-residue acetyltransferase): E6C60_2073.
Pyruvate <=> Acetyl-CoA. 2 Reduced ferredoxin + Acetyl-CoA + CO2 + 2 H+ <=> 2 Oxidized ferredoxin + Pyruvate + CoA (R01196, EC 1.2.7.11). Catalysed by 2-oxoglutarate/2-oxoacid ferredoxin oxidoreductase subunit alpha: E6C60_2422; 2-oxoglutarate/2-oxoacid ferredoxin oxidoreductase subunit beta: E6C60_2421.
4-Coumarate <=> 4-Hydroxystyrene. 4-Coumarate <=> 4-Hydroxystyrene + CO2 (R02952, EC 4.1.1.102). Catalysed by flavin prenyltransferase: E6C60_1846.
L-Tyrosine <=> 3-(4-Hydroxyphenyl)pyruvate. L-Tyrosine + 2-Oxoglutarate <=> 3-(4-Hydroxyphenyl)pyruvate + L-Glutamate (R00734, EC 2.6.1.9). Catalysed by histidinol-phosphate aminotransferase: E6C60_1860.
Dimethylallyl diphosphate <=> tRNA containing 6-isopentenyladenosine. Dimethylallyl diphosphate + tRNA adenine <=> Diphosphate + tRNA containing 6-isopentenyladenosine (R01122, EC 2.5.1.75). Catalysed by tRNA dimethylallyltransferase: E6C60_1972.
Dimethylallyl diphosphate <=> 1-Hydroxy-2-methyl-2-butenyl 4-diphosphate. Dimethylallyl diphosphate + 2 Oxidized ferredoxin + H2O <=> 1-Hydroxy-2-methyl-2-butenyl 4-diphosphate + 2 Reduced ferredoxin + 2 H+ (R08210, EC 1.17.7.4). Catalysed by 4-hydroxy-3-methylbut-2-en-1-yl diphosphate reductase: E6C60_3151.
Chorismate <=> 3-[(1-Carboxyvinyl)oxy]benzoate. Chorismate <=> 3-[(1-Carboxyvinyl)oxy]benzoate + H2O (R10666, EC 4.2.1.151). Catalysed by chorismate dehydratase: E6C60_1847.
3-[(1-Carboxyvinyl)oxy]benzoate <=> 6-Amino-6-deoxyfutalosine. S-Adenosyl-L-methionine + 3-[(1-Carboxyvinyl)oxy]benzoate + H2O <=> 6-Amino-6-deoxyfutalosine + L-Methionine + HCO3- (R10667, EC 2.5.1.120). Catalysed by aminodeoxyfutalosine synthase: E6C60_3453.
Dehypoxanthine futalosine <=> Cyclic dehypoxanthine futalosine. Dehypoxanthine futalosine + S-Adenosyl-L-methionine <=> Cyclic dehypoxanthine futalosine + 5'-Deoxyadenosine + L-Methionine (R08588, EC 1.21.98.1). Catalysed by cyclic dehypoxanthinyl futalosine synthase: E6C60_3163.
Cyclic dehypoxanthine futalosine <=> 1,4-Dihydroxy-6-naphthoate. Cyclic dehypoxanthine futalosine <=> 1,4-Dihydroxy-6-naphthoate + Glycerone (R08589, EC 4.1.99.29). Catalysed by 5,8-dihydroxy-2-naphthoate synthase: E6C60_1146.
Futalosine <=> Dehypoxanthine futalosine. Futalosine + H2O <=> Dehypoxanthine futalosine + Hypoxanthine (R08587, EC 3.2.2.26). Catalysed by futalosine hydrolase: E6C60_1147.
2-Oxoglutarate <=> Succinyl-CoA. 2 Reduced ferredoxin + Succinyl-CoA + CO2 + 2 H+ <=> 2 Oxidized ferredoxin + 2-Oxoglutarate + CoA (R01197, EC 1.2.7.11, 1.2.7.3). Catalysed by 2-oxoglutarate/2-oxoacid ferredoxin oxidoreductase subunit alpha: E6C60_2422; 2-oxoglutarate/2-oxoacid ferredoxin oxidoreductase subunit beta: E6C60_2421.
2-Oxoglutarate <=> Succinyl-CoA. 2-Oxoglutarate + CoA + NAD+ <=> Succinyl-CoA + CO2 + NADH + H+ (R08549, EC 1.2.1.105). Catalysed by 2-oxoglutarate dehydrogenase E1 component: E6C60_2370; dihydrolipoyl dehydrogenase: E6C60_1770, E6C60_2074; 2-oxoglutarate dehydrogenase E2 component (dihydrolipoamide succinyltransferase): E6C60_2369.
L-Glutamate <=> 2-Oxoglutarate. 2 L-Glutamate + NADP+ <=> L-Glutamine + 2-Oxoglutarate + NADPH + H+ (R00114, EC 1.4.1.13). Catalysed by glutamate synthase (NADPH) large chain: E6C60_3387; glutamate synthase (NADPH) small chain: E6C60_2077.
L-Glutamate <=> L-Glutamyl 5-phosphate. ATP + L-Glutamate <=> ADP + L-Glutamyl 5-phosphate (R00239, EC 2.7.2.11). Catalysed by glutamate 5-kinase: E6C60_1905.
L-Glutamate <=> N-Acetyl-L-glutamate. Acetyl-CoA + L-Glutamate <=> CoA + N-Acetyl-L-glutamate (R00259, EC 2.3.1.1). Catalysed by amino-acid N-acetyltransferase: E6C60_1439; glutamate N-acetyltransferase / amino-acid N-acetyltransferase: E6C60_3842.
N-Acetyl-L-glutamate <=> N-Acetyl-L-glutamate 5-phosphate. ATP + N-Acetyl-L-glutamate <=> ADP + N-Acetyl-L-glutamate 5-phosphate (R02649, EC 2.7.2.8). Catalysed by acetylglutamate kinase: E6C60_3841.
Uroporphyrinogen I <=> Coproporphyrinogen I. Uroporphyrinogen I <=> Coproporphyrinogen I + 4 CO2 (R04972, EC 4.1.1.37). Catalysed by uroporphyrinogen decarboxylase: E6C60_2796.
Coproporphyrinogen III <=> Coproporphyrin III. Coproporphyrinogen III + 3 Oxygen <=> Coproporphyrin III + 3 Hydrogen peroxide (R04178, EC 1.3.3.15). Catalysed by protoporphyrinogen/coproporphyrinogen III oxidase: E6C60_2267.
Heme <=> Heme O. Heme + H2O + trans,trans-Farnesyl diphosphate <=> Heme O + Diphosphate (R07411, EC 2.5.1.141). Catalysed by heme o synthase: E6C60_0584.
Heme O <=> Heme A. Heme O + H2O + 2 Acceptor <=> Heme A + 2 Reduced acceptor (R07412, EC 1.17.99.9). Catalysed by heme a synthase: E6C60_3465.
Heme <=> 5-Oxo-delta-bilirubin. Heme + 5 Reduced acceptor + 4 Oxygen <=> 5-Oxo-delta-bilirubin + Fe2+ + Formaldehyde + 5 Acceptor + 4 H2O (R10468, EC 1.14.99.48). Catalysed by heme oxygenase (staphylobilin-producing): E6C60_2147, E6C60_3995.
3-Phospho-D-glycerate <=> 3-Phospho-D-glyceroyl phosphate. ATP + 3-Phospho-D-glycerate <=> ADP + 3-Phospho-D-glyceroyl phosphate (R01512, EC 2.7.2.3). Catalysed by phosphoglycerate kinase: E6C60_0196.
3-Phospho-D-glycerate <=> 3-Phosphonooxypyruvate. 3-Phospho-D-glycerate + NAD+ <=> 3-Phosphonooxypyruvate + NADH + H+ (R01513, EC 1.1.1.95). Catalysed by D-3-phosphoglycerate dehydrogenase / 2-oxoglutarate reductase: E6C60_1814.
L-Serine <=> Pyruvate. L-Serine <=> Pyruvate + Ammonia (R00220, EC 4.3.1.17, 4.3.1.19). Catalysed by L-serine dehydratase: E6C60_0404, E6C60_0405; threonine dehydratase: E6C60_0726.
L-Serine <=> O-Phospho-L-serine. O-Phospho-L-serine + H2O <=> L-Serine + Orthophosphate (R00582, EC 3.1.3.3). Catalysed by phosphoserine phosphatase: E6C60_2040.
O-Phospho-L-serine <=> 3-Phosphonooxypyruvate. O-Phospho-L-serine + 2-Oxoglutarate <=> 3-Phosphonooxypyruvate + L-Glutamate (R04173, EC 2.6.1.52). Catalysed by phosphoserine aminotransferase: E6C60_3143.
L-Cystathionine <=> L-Homocysteine. L-Cystathionine + H2O <=> L-Homocysteine + Ammonia + Pyruvate (R01286, EC 4.4.1.13). Catalysed by cysteine-S-conjugate beta-lyase: E6C60_3164; cysteine-S-conjugate beta-lyase: E6C60_1152.
L-Homocysteine <=> L-Methionine. 5-Methyltetrahydrofolate + L-Homocysteine <=> Tetrahydrofolate + L-Methionine (R00946, EC 2.1.1.13). Catalysed by 5-methyltetrahydrofolate--homocysteine methyltransferase: E6C60_2044; methionine synthase / methylenetetrahydrofolate reductase (NADH): E6C60_1641.
2-(2'-Methylthio)ethylmalic acid <=> 3-(2'-Methylthio)ethylmalic acid (R08620, EC 4.2.1.170). Catalysed by 3-isopropylmalate/(R)-2-methylmalate dehydratase large subunit: E6C60_1911.
2-Oxo-5-methylthiopentanoic acid <=> Homomethionine. 2-Oxo-5-methylthiopentanoic acid + L-Amino acid <=> Homomethionine + 2-Oxo acid (R08622, EC 2.6.1.-). Catalysed by branched-chain amino acid aminotransferase: E6C60_2270.
L-Homocysteine <=> L-Methionine. 5-Methyltetrahydropteroyltri-L-glutamate + L-Homocysteine <=> Tetrahydropteroyltri-L-glutamate + L-Methionine (R04405, EC 2.1.1.14). Catalysed by 5-methyltetrahydropteroyltriglutamate--homocysteine methyltransferase: E6C60_2358.
2-Phospho-D-glycerate <=> Phosphoenolpyruvate. 2-Phospho-D-glycerate <=> Phosphoenolpyruvate + H2O (R00658, EC 4.2.1.11). Catalysed by enolase 1/2/3: E6C60_0199.
2-Phospho-D-glycerate <=> 3-Phospho-D-glycerate (R01518, EC 5.4.2.12). Catalysed by 2,3-bisphosphoglycerate-independent phosphoglycerate mutase: E6C60_0198.
Ammonia <=> L-Glutamine. L-Glutamine + H2O <=> L-Glutamate + Ammonia (R00256, EC 3.5.1.2, 6.3.5.5). Catalysed by carbamoyl-phosphate synthase large subunit: E6C60_1550; carbamoyl-phosphate synthase small subunit: E6C60_1549; phosphoribosylformylglycinamidine synthase subunit PurQ / glutaminase: E6C60_0709.
L-Proline <=> (S)-1-Pyrroline-5-carboxylate. L-Proline + NAD+ <=> (S)-1-Pyrroline-5-carboxylate + NADH + H+ (R01248, EC 1.5.1.2). Catalysed by pyrroline-5-carboxylate reductase: E6C60_1903.
L-Proline <=> (S)-1-Pyrroline-5-carboxylate. L-Proline + NADP+ <=> (S)-1-Pyrroline-5-carboxylate + NADPH + H+ (R01251, EC 1.5.1.2). Catalysed by pyrroline-5-carboxylate reductase: E6C60_1903.
ATP + Glycerol <=> ADP + sn-Glycerol 3-phosphate (R00847, EC 2.7.1.30). Catalysed by glycerol kinase: E6C60_2640.
CDP-diacylglycerol <=> Phosphatidylserine. CDP-diacylglycerol + L-Serine <=> CMP + Phosphatidylserine (R01800, EC 2.7.8.8). Catalysed by CDP-diacylglycerol---serine O-phosphatidyltransferase: E6C60_3762.
Phosphatidylserine <=> Phosphatidylethanolamine. Phosphatidylserine <=> Phosphatidylethanolamine + CO2 (R02055, EC 4.1.1.65). Catalysed by phosphatidylserine decarboxylase: E6C60_3412.
Phosphatidate <=> CDP-diacylglycerol. CTP + Phosphatidate <=> Diphosphate + CDP-diacylglycerol (R01799, EC 2.7.7.41). Catalysed by phosphatidate cytidylyltransferase: E6C60_2240, E6C60_2472.
Phosphatidate <=> 1-Acyl-sn-glycerol 3-phosphate. Phosphatidate + CoA <=> 1-Acyl-sn-glycerol 3-phosphate + Acyl-CoA (R02241, EC 2.3.1.51). Catalysed by 1-acyl-sn-glycerol-3-phosphate acyltransferase: E6C60_1828.
1,2-Diacyl-sn-glycerol <=> Phosphatidate. ATP + 1,2-Diacyl-sn-glycerol <=> ADP + Phosphatidate (R02240, EC 2.7.1.107). Catalysed by diacylglycerol kinase (ATP): E6C60_0739.
ADP <=> ATP. ATP + NDP <=> ADP + Nucleoside triphosphate (R00331, EC 2.7.4.6). Catalysed by nucleoside-diphosphate kinase: E6C60_1849.
L-Glutamate 5-semialdehyde <=> L-Glutamyl 5-phosphate. L-Glutamate 5-semialdehyde + Orthophosphate + NADP+ <=> L-Glutamyl 5-phosphate + NADPH + H+ (R03313, EC 1.2.1.41). Catalysed by glutamate-5-semialdehyde dehydrogenase: E6C60_1904.
N-Acetyl-L-glutamate 5-semialdehyde <=> N-Acetyl-L-glutamate 5-phosphate. N-Acetyl-L-glutamate 5-semialdehyde + Orthophosphate + NADP+ <=> N-Acetyl-L-glutamate 5-phosphate + NADPH + H+ (R03443, EC 1.2.1.38). Catalysed by N-acetyl-gamma-glutamyl-phosphate reductase: E6C60_3843.
S-Adenosylmethioninamine + Putrescine <=> Spermidine. S-Adenosylmethioninamine + Putrescine <=> 5'-Methylthioadenosine + Spermidine (R01920, EC 2.5.1.16). Catalysed by spermidine synthase: E6C60_0112.
sn-Glycerol 3-phosphate <=> Glycerone phosphate. sn-Glycerol 3-phosphate + NAD+ <=> Glycerone phosphate + NADH + H+ (R00842, EC 1.1.1.94). Catalysed by glycerol-3-phosphate dehydrogenase (NAD(P)+): E6C60_1833.
sn-Glycerol 3-phosphate <=> Glycerone phosphate. sn-Glycerol 3-phosphate + NADP+ <=> Glycerone phosphate + NADPH + H+ (R00844, EC 1.1.1.94). Catalysed by glycerol-3-phosphate dehydrogenase (NAD(P)+): E6C60_1833.
sn-Glycerol 3-phosphate <=> Glycerone phosphate. sn-Glycerol 3-phosphate + FAD <=> Glycerone phosphate + FADH2 (R00848, EC 1.1.5.3). Catalysed by glycerol-3-phosphate dehydrogenase: E6C60_2639.
sn-Glycerol 3-phosphate <=> 1-Acyl-sn-glycerol 3-phosphate. Acyl phosphate + sn-Glycerol 3-phosphate <=> 1-Acyl-sn-glycerol 3-phosphate + Orthophosphate (R12241, EC 2.3.1.275). Catalysed by acyl phosphate:glycerol-3-phosphate acyltransferase: E6C60_1832.
D-Ribulose 5-phosphate <=> D-Xylulose 5-phosphate (R01529, EC 5.1.3.1). Catalysed by ribulose-phosphate 3-epimerase: E6C60_1657.
2-Polyprenyl-6-methoxy-1,4-benzoquinone <=> 2-Polyprenyl-3-methyl-6-methoxy-1,4-benzoquinone. 2-Polyprenyl-6-methoxy-1,4-benzoquinone + S-Adenosyl-L-methionine <=> 2-Polyprenyl-3-methyl-6-methoxy-1,4-benzoquinone + S-Adenosyl-L-homocysteine (R08774). Catalysed by demethylmenaquinone methyltransferase / 2-methoxy-6-polyprenyl-1,4-benzoquinol methylase: E6C60_1844.
D-Fructose 6-phosphate <=> D-Fructose 1,6-bisphosphate. ATP + D-Fructose 6-phosphate <=> ADP + D-Fructose 1,6-bisphosphate (R00756, EC 2.7.1.11). Catalysed by 6-phosphofructokinase 1: E6C60_2776.
D-Fructose 1,6-bisphosphate <=> Glycerone phosphate + D-Glyceraldehyde 3-phosphate (R01068, EC 4.1.2.13). Catalysed by fructose-bisphosphate aldolase, class II: E6C60_0126.
D-Glyceraldehyde 3-phosphate <=> Glycerone phosphate (R01015, EC 5.3.1.1). Catalysed by triosephosphate isomerase (TIM): E6C60_0197.
D-Glyceraldehyde 3-phosphate <=> 3-Phospho-D-glyceroyl phosphate. D-Glyceraldehyde 3-phosphate + Orthophosphate + NAD+ <=> 3-Phospho-D-glyceroyl phosphate + NADH + H+ (R01061, EC 1.2.1.12). Catalysed by glyceraldehyde 3-phosphate dehydrogenase (phosphorylating): E6C60_0195.
D-Glyceraldehyde 3-phosphate + D-Fructose 6-phosphate <=> D-Erythrose 4-phosphate + D-Xylulose 5-phosphate. D-Fructose 6-phosphate + D-Glyceraldehyde 3-phosphate <=> D-Erythrose 4-phosphate + D-Xylulose 5-phosphate (R01067, EC 2.2.1.1). Catalysed by transketolase: E6C60_3253.
D-Glyceraldehyde 3-phosphate + Sedoheptulose 7-phosphate <=> D-Xylulose 5-phosphate + D-Ribose 5-phosphate. Sedoheptulose 7-phosphate + D-Glyceraldehyde 3-phosphate <=> D-Ribose 5-phosphate + D-Xylulose 5-phosphate (R01641, EC 2.2.1.1). Catalysed by transketolase: E6C60_3253.
D-Ribose 5-phosphate <=> 5-Phospho-alpha-D-ribose 1-diphosphate. ATP + D-Ribose 5-phosphate <=> AMP + 5-Phospho-alpha-D-ribose 1-diphosphate (R01049, EC 2.7.6.1). Catalysed by ribose-phosphate pyrophosphokinase: E6C60_0039, E6C60_0155.
D-Ribose 5-phosphate <=> D-Ribulose 5-phosphate (R01056, EC 5.3.1.6). Catalysed by ribose 5-phosphate isomerase B: E6C60_3914.
D-Fructose 6-phosphate <=> D-Fructose 1,6-bisphosphate. D-Fructose 1,6-bisphosphate + H2O <=> D-Fructose 6-phosphate + Orthophosphate (R00762, EC 3.1.3.11). Catalysed by fructose-1,6-bisphosphatase II: E6C60_3024.
L-2-Aminoadipate <=> 2-Oxoadipate. L-2-Aminoadipate + 2-Oxoglutarate <=> 2-Oxoadipate + L-Glutamate (R01939, EC 2.6.1.39). Catalysed by 2-aminoadipate transaminase: E6C60_3128.
2-Oxoadipate <=> Glutaryl-CoA. 2-Oxoadipate + CoA + NAD+ <=> Glutaryl-CoA + CO2 + NADH + H+ (R01933, EC 1.2.1.-). Catalysed by dihydrolipoyl dehydrogenase: E6C60_1770, E6C60_2074; 2-oxoglutarate dehydrogenase E2 component (dihydrolipoamide succinyltransferase): E6C60_2369.
Deacetylcephalosporin C <=> Cephalosporin C. Cephalosporin C + H2O <=> Deacetylcephalosporin C + Acetate (R03062, EC 3.1.1.41). Catalysed by cephalosporin-C deacetylase: E6C60_1136.
Indole <=> L-Tryptophan. L-Serine + Indole <=> L-Tryptophan + H2O (R00674, EC 4.2.1.20). Catalysed by tryptophan synthase alpha chain: E6C60_1859; tryptophan synthase beta chain: E6C60_1858.
S-Adenosyl-L-methionine <=> S-Adenosylmethioninamine. S-Adenosyl-L-methionine + H+ <=> S-Adenosylmethioninamine + CO2 (R00178, EC 4.1.1.50). Catalysed by S-adenosylmethionine decarboxylase: E6C60_1241, E6C60_3223.
meso-2,6-Diaminoheptanedioate <=> L-2-Amino-6-oxoheptanedioate. meso-2,6-Diaminoheptanedioate + NADP+ + H2O <=> L-2-Amino-6-oxoheptanedioate + Ammonia + NADPH + H+ (R02755, EC 1.4.1.16). Catalysed by diaminopimelate dehydrogenase: E6C60_2624.
Urea <=> Urea-1-carboxylate. ATP + Urea + HCO3- <=> ADP + Orthophosphate + Urea-1-carboxylate (R00774, EC 6.3.4.6). Catalysed by urea/guanidine carboxylase: E6C60_0899.
Urea-1-carboxylate <=> CO2. Urea-1-carboxylate + H2O <=> 2 CO2 + 2 Ammonia (R00005, EC 3.5.1.54). Catalysed by allophanate hydrolase: E6C60_0900.
L-Arginine <=> Agmatine. L-Arginine <=> Agmatine + CO2 (R00566, EC 4.1.1.19). Catalysed by arginine decarboxylase: E6C60_1601.
Agmatine <=> Putrescine. Agmatine + H2O <=> Putrescine + Urea (R01157, EC 3.5.3.11). Catalysed by agmatinase: E6C60_0113.
Prephenate <=> 3-(4-Hydroxyphenyl)pyruvate. Prephenate + NAD+ <=> 3-(4-Hydroxyphenyl)pyruvate + CO2 + NADH + H+ (R01728, EC 1.3.1.12). Catalysed by prephenate dehydrogenase: E6C60_1861.
Isocitrate <=> Oxalosuccinate. Isocitrate + NADP+ <=> Oxalosuccinate + NADPH + H+ (R01899, EC 1.1.1.42). Catalysed by isocitrate dehydrogenase: E6C60_2853.
Oxalosuccinate <=> 2-Oxoglutarate. Oxalosuccinate <=> 2-Oxoglutarate + CO2 (R00268, EC 1.1.1.42). Catalysed by isocitrate dehydrogenase: E6C60_2853.
(S)-Malate <=> Oxaloacetate. (S)-Malate + Quinone <=> Oxaloacetate + Hydroquinone (R00361, EC 1.1.5.4). Catalysed by malate dehydrogenase (quinone): E6C60_2208.
(S)-Malate <=> Fumarate. (S)-Malate <=> Fumarate + H2O (R01082, EC 4.2.1.2). Catalysed by fumarate hydratase, class I: E6C60_2849; fumarate hydratase, class II: E6C60_3992.
D-Glucose 1-phosphate <=> alpha-D-Glucose 6-phosphate (R00959, EC 5.4.2.2). Catalysed by phosphoglucomutase: E6C60_3887.
alpha-D-Glucose 6-phosphate <=> beta-D-Glucose 6-phosphate (R02739, EC 5.3.1.9). Catalysed by glucose-6-phosphate isomerase: E6C60_3250.
beta-D-Glucose 6-phosphate <=> D-Glucono-1,5-lactone 6-phosphate. beta-D-Glucose 6-phosphate + NADP+ <=> D-Glucono-1,5-lactone 6-phosphate + NADPH + H+ (R02736, EC 1.1.1.363, 1.1.1.49). Catalysed by glucose-6-phosphate 1-dehydrogenase: E6C60_3500.
D-Glucono-1,5-lactone 6-phosphate <=> 6-Phospho-D-gluconate. D-Glucono-1,5-lactone 6-phosphate + H2O <=> 6-Phospho-D-gluconate (R02035, EC 3.1.1.31). Catalysed by 6-phosphogluconolactonase: E6C60_0483, E6C60_2367.
6-Phospho-D-gluconate <=> D-Ribulose 5-phosphate. 6-Phospho-D-gluconate + NADP+ <=> D-Ribulose 5-phosphate + CO2 + NADPH + H+ (R01528, EC 1.1.1.44). Catalysed by 6-phosphogluconate dehydrogenase: E6C60_1604.
6-Phospho-D-gluconate <=> D-Ribulose 5-phosphate. 6-Phospho-D-gluconate + NAD+ <=> D-Ribulose 5-phosphate + CO2 + NADH + H+ (R10221, EC 1.1.1.343). Catalysed by 6-phosphogluconate dehydrogenase: E6C60_1604.
beta-D-Glucose 6-phosphate <=> D-Glucono-1,5-lactone 6-phosphate. beta-D-Glucose 6-phosphate + NAD+ <=> D-Glucono-1,5-lactone 6-phosphate + NADH + H+ (R10907, EC 1.1.1.363). Catalysed by glucose-6-phosphate 1-dehydrogenase: E6C60_3500.
alpha-D-Glucose 6-phosphate <=> beta-D-Fructose 6-phosphate (R02740, EC 5.3.1.9). Catalysed by glucose-6-phosphate isomerase: E6C60_3250.
alpha-D-Glucose 6-phosphate <=> D-Fructose 6-phosphate (R13199, EC 5.3.1.9). Catalysed by glucose-6-phosphate isomerase: E6C60_3250.
D-Glucose 1-phosphate <=> D-Glucose 6-phosphate (R08639, EC 5.4.2.2). Catalysed by phosphoglucomutase: E6C60_3887.
D-Glucose 6-phosphate <=> D-Glucose. ATP + D-Glucose <=> ADP + D-Glucose 6-phosphate (R00299, EC 2.7.1.2). Catalysed by glucokinase: E6C60_0172, E6C60_2998.
D-Gluconic acid <=> 6-Phospho-D-gluconate. ATP + D-Gluconic acid <=> ADP + 6-Phospho-D-gluconate (R01737, EC 2.7.1.12). Catalysed by gluconokinase: E6C60_4209.
D-Glucose 6-phosphate <=> D-Fructose 6-phosphate (R00771, EC 5.3.1.9). Catalysed by glucose-6-phosphate isomerase: E6C60_3250.
1D-myo-Inositol 3-phosphate <=> myo-Inositol. 1D-myo-Inositol 3-phosphate + H2O <=> myo-Inositol + Orthophosphate (R01187, EC 3.1.3.25). Catalysed by myo-inositol-1(or 4)-monophosphatase: E6C60_0647.
Starch <=> D-Glucose 1-phosphate. Starch + Orthophosphate <=> Amylose + D-Glucose 1-phosphate (R02111, EC 2.4.1.1). Catalysed by glycogen phosphorylase: E6C60_1218; pullulanase: E6C60_1369.
Starch <=> Maltose + Dextrin. Starch <=> Dextrin + Maltose (R02112, EC 3.2.1.1, 3.2.1.133). Catalysed by alpha-amylase: E6C60_0455, E6C60_4010; cyclomaltodextrinase / maltogenic alpha-amylase / neopullulanase: E6C60_0464, E6C60_2090.
Maltodextrin <=> Maltose. Maltodextrin + H2O <=> Maltose (R11262, EC 3.2.1.1, 3.2.1.133). Catalysed by alpha-amylase: E6C60_0455, E6C60_4010; cyclomaltodextrinase / maltogenic alpha-amylase / neopullulanase: E6C60_0464, E6C60_2090.
L-Homoserine <=> O-Succinyl-L-homoserine. Succinyl-CoA + L-Homoserine <=> CoA + O-Succinyl-L-homoserine (R01777, EC 2.3.1.46). Catalysed by homoserine O-succinyltransferase/O-acetyltransferase: E6C60_3166.
O-Succinyl-L-homoserine <=> Succinate + L-Cystathionine. O-Succinyl-L-homoserine + L-Cysteine <=> L-Cystathionine + Succinate (R03260, EC 2.5.1.48). Catalysed by cystathionine gamma-synthase: E6C60_3165.
Succinate <=> Succinyl-CoA. ATP + Succinate + CoA <=> ADP + Orthophosphate + Succinyl-CoA (R00405, EC 6.2.1.5). Catalysed by succinyl-CoA synthetase alpha subunit: E6C60_2522; succinyl-CoA synthetase beta subunit: E6C60_2523.
Succinate <=> Fumarate. Quinone + Succinate <=> Hydroquinone + Fumarate (R02164, EC 1.3.5.1). Catalysed by succinate dehydrogenase flavoprotein subunit: E6C60_3429; succinate dehydrogenase iron-sulfur subunit: E6C60_3428; succinate dehydrogenase cytochrome b subunit: E6C60_3430.
L-Threonine <=> 2-Oxobutanoate. L-Threonine <=> 2-Oxobutanoate + Ammonia (R00996, EC 4.3.1.19). Catalysed by threonine dehydratase: E6C60_0726.
Fe-coproporphyrin III <=> Coproporphyrin III. Fe-coproporphyrin III + 2 H+ <=> Coproporphyrin III + Fe2+ (R11329, EC 4.99.1.9). Catalysed by protoporphyrin/coproporphyrin ferrochelatase: E6C60_2795.
Aminofructose 6-phosphate <=> Iminoerythrose 4-phosphate. Aminofructose 6-phosphate + D-Ribose 5-phosphate <=> Iminoerythrose 4-phosphate + Sedoheptulose 7-phosphate (R06590, EC 2.2.1.1). Catalysed by transketolase: E6C60_3253.
4,4'-Diaponeurosporene <=> 4,4'-Diaponeurosporenic acid. 4,4'-Diaponeurosporene + 3 Reduced acceptor + 3 Oxygen <=> 4,4'-Diaponeurosporenic acid + 3 Acceptor + 4 H2O (R07654). Catalysed by diapolycopene oxygenase: E6C60_1954.
4,4'-Diapolycopene <=> 4,4'-Diapolycopenedial. 4,4'-Diapolycopene + 4 Reduced acceptor + 4 Oxygen <=> 4,4'-Diapolycopenedial + 4 Acceptor + 6 H2O (R09671, EC 1.14.99.44). Catalysed by diapolycopene oxygenase: E6C60_1954.
AMP <=> ADP. ATP + AMP <=> 2 ADP (R00127, EC 2.7.4.3). Catalysed by adenylate kinase: E6C60_3715.
IMP <=> 1-(5'-Phosphoribosyl)-5-formamido-4-imidazolecarboxamide. IMP + H2O <=> 1-(5'-Phosphoribosyl)-5-formamido-4-imidazolecarboxamide (R01127, EC 3.5.4.10). Catalysed by phosphoribosylaminoimidazolecarboxamide formyltransferase / IMP cyclohydrolase: E6C60_0715.
IMP <=> Xanthosine 5'-phosphate. IMP + NAD+ + H2O <=> Xanthosine 5'-phosphate + NADH + H+ (R01130, EC 1.1.1.205). Catalysed by IMP dehydrogenase: E6C60_0082.
Xanthosine 5'-phosphate <=> Xanthine. Xanthosine 5'-phosphate + Diphosphate <=> Xanthine + 5-Phospho-alpha-D-ribose 1-diphosphate (R02142, EC 2.4.2.22, 2.4.2.8). Catalysed by hypoxanthine phosphoribosyltransferase: E6C60_0058; xanthine phosphoribosyltransferase: E6C60_2739.
Xanthosine <=> Xanthine. Xanthosine + Orthophosphate <=> Xanthine + alpha-D-Ribose 1-phosphate (R02297, EC 2.4.2.1). Catalysed by purine-nucleoside phosphorylase: E6C60_1785; purine-nucleoside phosphorylase: E6C60_3600; purine/pyrimidine-nucleoside phosphorylase: E6C60_3252.
L-Asparagine <=> L-Aspartate. L-Asparagine + H2O <=> L-Aspartate + Ammonia (R00485, EC 3.5.1.1). Catalysed by L-asparaginase: E6C60_3986.
Sulfate <=> Adenylyl sulfate. ATP + Sulfate <=> Diphosphate + Adenylyl sulfate (R00529, EC 2.7.7.4). Catalysed by sulfate adenylyltransferase: E6C60_3702.
L-Asparagine <=> L-Aspartate. ATP + L-Aspartate + L-Glutamine + H2O <=> AMP + Diphosphate + L-Asparagine + L-Glutamate (R00578, EC 6.3.5.4). Catalysed by asparagine synthase (glutamine-hydrolysing): E6C60_1224, E6C60_3380.
(S)-Lactate <=> Pyruvate. (S)-Lactate + NAD+ <=> Pyruvate + NADH + H+ (R00703, EC 1.1.1.27). Catalysed by L-lactate dehydrogenase: E6C60_2114.
Ethanol <=> Acetaldehyde. Ethanol + NAD+ <=> Acetaldehyde + NADH + H+ (R00754, EC 1.1.1.1). Catalysed by S-(hydroxymethyl)glutathione dehydrogenase / alcohol dehydrogenase: E6C60_2285.
5-Phosphoribosylamine <=> 5-Phospho-alpha-D-ribose 1-diphosphate. 5-Phosphoribosylamine + Diphosphate + L-Glutamate <=> L-Glutamine + 5-Phospho-alpha-D-ribose 1-diphosphate + H2O (R01072, EC 2.4.2.14). Catalysed by amidophosphoribosyltransferase: E6C60_0711.
L-Leucine <=> 4-Methyl-2-oxopentanoate. L-Leucine + 2-Oxoglutarate <=> 4-Methyl-2-oxopentanoate + L-Glutamate (R01090, EC 2.6.1.42). Catalysed by branched-chain amino acid aminotransferase: E6C60_2270.
Butanoyl-CoA <=> Crotonoyl-CoA. Butanoyl-CoA + NAD+ <=> Crotonoyl-CoA + NADH + H+ (R01171, EC 1.3.1.44). Catalysed by enoyl-[acyl-carrier protein] reductase / trans-2-enoyl-CoA reductase (NAD+): E6C60_2999.
alpha-D-Glucose <=> beta-D-Glucose (R01602, EC 5.1.3.3). Catalysed by aldose 1-epimerase: E6C60_2638, E6C60_2940, E6C60_3482.
beta-D-Glucose <=> beta-D-Glucose 6-phosphate. ATP + beta-D-Glucose <=> ADP + beta-D-Glucose 6-phosphate (R01600, EC 2.7.1.2). Catalysed by glucokinase: E6C60_0172, E6C60_2998.
Apo-[acyl-carrier protein] <=> Acyl-carrier protein. CoA + Apo-[acyl-carrier protein] <=> Adenosine 3',5'-bisphosphate + Acyl-carrier protein (R01625, EC 2.7.8.7). Catalysed by holo-[acyl-carrier protein] synthase: E6C60_0626.
alpha-D-Glucose <=> alpha-D-Glucose 6-phosphate. ATP + alpha-D-Glucose <=> ADP + alpha-D-Glucose 6-phosphate (R01786, EC 2.7.1.2). Catalysed by glucokinase: E6C60_0172, E6C60_2998.
N-Acetylornithine <=> N-Acetyl-L-glutamate 5-semialdehyde. N-Acetylornithine + 2-Oxoglutarate <=> N-Acetyl-L-glutamate 5-semialdehyde + L-Glutamate (R02283, EC 2.6.1.11). Catalysed by acetylornithine/N-succinyldiaminopimelate aminotransferase: E6C60_3840.
Prunasin <=> Mandelonitrile. Prunasin + H2O <=> Mandelonitrile + D-Glucose (R02558, EC 3.2.1.21). Catalysed by beta-glucosidase: E6C60_0759, E6C60_1089, E6C60_2173, E6C60_2933.
(R,R)-Butane-2,3-diol <=> (R)-Acetoin. (R,R)-Butane-2,3-diol + NAD+ <=> (R)-Acetoin + NADH + H+ (R02946, EC 1.1.1.4). Catalysed by (R,R)-butanediol dehydrogenase / meso-butanediol dehydrogenase / diacetyl reductase: E6C60_2951.
Prunasin <=> Amygdalin. Prunasin + D-Glucose <=> Amygdalin + H2O (R02985, EC 3.2.1.21). Catalysed by beta-glucosidase: E6C60_0759, E6C60_1089, E6C60_2173, E6C60_2933.
Links (S)-2-Methylbutanoyl-CoA and CoA. (S)-2-Methylbutanoyl-CoA + Enzyme N6-(dihydrolipoyl)lysine <=> CoA + [Dihydrolipoyllysine-residue (2-methylpropanoyl)transferase] S-(2-methylbutanoyl)dihydrolipoyllysine (R03174, EC 2.3.1.168). Catalysed by 2-oxoisovalerate dehydrogenase E2 component (dihydrolipoyl transacylase): E6C60_1773.
5-Phosphoribosylamine <=> 5'-Phosphoribosylglycinamide. ATP + 5-Phosphoribosylamine + Glycine <=> ADP + Orthophosphate + 5'-Phosphoribosylglycinamide (R04144, EC 6.3.4.13). Catalysed by phosphoribosylamine---glycine ligase: E6C60_0716.
5'-Phosphoribosylglycinamide <=> 5'-Phosphoribosyl-N-formylglycinamide. 10-Formyltetrahydrofolate + 5'-Phosphoribosylglycinamide <=> Tetrahydrofolate + 5'-Phosphoribosyl-N-formylglycinamide (R04325, EC 2.1.2.2). Catalysed by phosphoribosylglycinamide formyltransferase 1: E6C60_0714.
5'-Phosphoribosyl-N-formylglycinamide <=> 2-(Formamido)-N1-(5'-phosphoribosyl)acetamidine. ATP + 5'-Phosphoribosyl-N-formylglycinamide + L-Glutamine + H2O <=> ADP + Orthophosphate + 2-(Formamido)-N1-(5'-phosphoribosyl)acetamidine + L-Glutamate (R04463, EC 6.3.5.3). Catalysed by phosphoribosylformylglycinamidine synthase subunit PurS: E6C60_0708; phosphoribosylformylglycinamidine synthase subunit PurQ / glutaminase: E6C60_0709; phosphoribosylformylglycinamidine synthase subunit PurL: E6C60_0710.
2-(Formamido)-N1-(5'-phosphoribosyl)acetamidine <=> Aminoimidazole ribotide. ATP + 2-(Formamido)-N1-(5'-phosphoribosyl)acetamidine <=> ADP + Orthophosphate + Aminoimidazole ribotide (R04208, EC 6.3.3.1). Catalysed by phosphoribosylformylglycinamidine cyclo-ligase: E6C60_0713.
Aminoimidazole ribotide <=> 5-Carboxyamino-1-(5-phospho-D-ribosyl)imidazole. ATP + Aminoimidazole ribotide + HCO3- <=> ADP + Orthophosphate + 5-Carboxyamino-1-(5-phospho-D-ribosyl)imidazole (R07404, EC 6.3.4.18). Catalysed by 5-(carboxyamino)imidazole ribonucleotide synthase: E6C60_0705.
5-Carboxyamino-1-(5-phospho-D-ribosyl)imidazole <=> 1-(5-Phospho-D-ribosyl)-5-amino-4-imidazolecarboxylate (R07405, EC 5.4.99.18). Catalysed by 5-(carboxyamino)imidazole ribonucleotide mutase: E6C60_0704.
1-(5-Phospho-D-ribosyl)-5-amino-4-imidazolecarboxylate <=> 1-(5'-Phosphoribosyl)-5-amino-4-(N-succinocarboxamide)-imidazole. ATP + 1-(5-Phospho-D-ribosyl)-5-amino-4-imidazolecarboxylate + L-Aspartate <=> ADP + Orthophosphate + 1-(5'-Phosphoribosyl)-5-amino-4-(N-succinocarboxamide)-imidazole (R04591, EC 6.3.2.6). Catalysed by phosphoribosylaminoimidazole-succinocarboxamide synthase: E6C60_0707.
1-(5'-Phosphoribosyl)-5-amino-4-(N-succinocarboxamide)-imidazole <=> 1-(5'-Phosphoribosyl)-5-amino-4-imidazolecarboxamide. 1-(5'-Phosphoribosyl)-5-amino-4-(N-succinocarboxamide)-imidazole <=> Fumarate + 1-(5'-Phosphoribosyl)-5-amino-4-imidazolecarboxamide (R04559, EC 4.3.2.2). Catalysed by adenylosuccinate lyase: E6C60_0706.
1-(5'-Phosphoribosyl)-5-amino-4-imidazolecarboxamide <=> 1-(5'-Phosphoribosyl)-5-formamido-4-imidazolecarboxamide. 10-Formyltetrahydrofolate + 1-(5'-Phosphoribosyl)-5-amino-4-imidazolecarboxamide <=> Tetrahydrofolate + 1-(5'-Phosphoribosyl)-5-formamido-4-imidazolecarboxamide (R04560, EC 2.1.2.3). Catalysed by phosphoribosylaminoimidazolecarboxamide formyltransferase / IMP cyclohydrolase: E6C60_0715.
5'-Phosphoribosylglycinamide <=> 5'-Phosphoribosyl-N-formylglycinamide. Formate + ATP + 5'-Phosphoribosylglycinamide <=> ADP + Orthophosphate + 5'-Phosphoribosyl-N-formylglycinamide (R06974, EC 6.3.1.21). Catalysed by phosphoribosylglycinamide formyltransferase 2: E6C60_2248.
2-Octaprenyl-6-methoxy-1,4-benzoquinone <=> 2-Octaprenyl-3-methyl-6-methoxy-1,4-benzoquinone. 2-Octaprenyl-6-methoxy-1,4-benzoquinone + S-Adenosyl-L-methionine <=> 2-Octaprenyl-3-methyl-6-methoxy-1,4-benzoquinone + S-Adenosyl-L-homocysteine (R04990). Catalysed by demethylmenaquinone methyltransferase / 2-methoxy-6-polyprenyl-1,4-benzoquinol methylase: E6C60_1844.
meso-2,3-Butanediol <=> (S)-Acetoin. meso-2,3-Butanediol + NAD+ <=> (S)-Acetoin + NADH + H+ (R10504, EC 1.1.1.-). Catalysed by (R,R)-butanediol dehydrogenase / meso-butanediol dehydrogenase / diacetyl reductase: E6C60_2951.
UDP-glucose <=> D-Glucose 1-phosphate. UTP + D-Glucose 1-phosphate <=> Diphosphate + UDP-glucose (R00289, EC 2.7.7.9). Catalysed by UTP--glucose-1-phosphate uridylyltransferase: E6C60_2337, E6C60_3374, E6C60_3802.
D-Fructose <=> D-Fructose 6-phosphate. ATP + D-Fructose <=> ADP + D-Fructose 6-phosphate (R00760, EC 2.7.1.4). Catalysed by fructokinase: E6C60_3171.
(S)-3-Methyl-2-oxopentanoic acid + Enzyme N6-(lipoyl)lysine <=> [Dihydrolipoyllysine-residue (2-methylpropanoyl)transferase] S-(2-methylbutanoyl)dihydrolipoyllysine + CO2 (R04225, EC 1.2.4.4). Catalysed by 2-oxoisovalerate dehydrogenase E1 component subunit alpha: E6C60_1771; 2-oxoisovalerate dehydrogenase E1 component subunit beta: E6C60_1772.
Prephytoene diphosphate <=> all-trans-Phytoene + Diphosphate (R07270, EC 2.5.1.32). Catalysed by 15-cis-phytoene synthase: E6C60_1950.
Enzyme N6-(dihydrolipoyl)lysine + NAD+ <=> Enzyme N6-(lipoyl)lysine + NADH + H+ (R07618, EC 1.8.1.4). Catalysed by dihydrolipoyl dehydrogenase: E6C60_1770, E6C60_2074.

## Other genes on the map
E6C60_2805: nitric oxide synthase, oxygenase domain-containing protein [K00491; EC 1.14.14.47]
E6C60_2552: fatty acid/phospholipid synthesis protein PlsX [K03621; EC 2.3.1.274]

This pathway is Biosynthesis of secondary metabolites - Paenibacillus algicola.
KEGG pathway palo01110

## Modules complete in this genome
Lysine biosynthesis, DAP aminotransferase pathway, aspartate => lysine (M00527)
Valine/isoleucine biosynthesis, pyruvate => valine / 2-oxobutanoate => isoleucine (M00019)
Cysteine biosynthesis, serine => cysteine (M00021)
Shikimate pathway, phosphoenolpyruvate + erythrose-4P => chorismate (M00022)
Riboflavin biosynthesis, plants and bacteria, GTP => riboflavin/FMN/FAD (M00125)
C10-C20 isoprenoid biosynthesis, bacteria (M00364)
Histidine biosynthesis, PRPP => histidine (M00026)
Pantothenate biosynthesis, valine/L-aspartate => pantothenate (M00119)
Threonine biosynthesis, aspartate => homoserine => threonine (M00018)
C5 isoprenoid biosynthesis, non-mevalonate pathway (M00096)
Lycopene biosynthesis, geranylgeranyl-PP => lycopene (M00097)
Leucine biosynthesis, 2-oxoisovalerate => 2-oxoisocaproate (M00432)
Siroheme biosynthesis, glutamyl-tRNA => siroheme (M00846)
dTDP-L-Rha biosynthesis, Glc-1P => dTDP-L-Rha (M00793)

## Related pathways
Glycolysis / Gluconeogenesis; Citrate cycle (TCA cycle); Pentose phosphate pathway; Ascorbate and aldarate metabolism; Mycolic acid biosynthesis; Ubiquinone and other terpenoid-quinone biosynthesis; Arginine biosynthesis; Purine metabolism; Alanine, aspartate and glutamate metabolism; Glycine, serine and threonine metabolism; Monobactam biosynthesis; Cysteine and methionine metabolism; Valine, leucine and isoleucine degradation; Valine, leucine and isoleucine biosynthesis; Lysine biosynthesis; Carbapenem biosynthesis; Histidine metabolism; Tryptophan metabolism; Phenylalanine, tyrosine and tryptophan biosynthesis; Novobiocin biosynthesis; Cyanoamino acid metabolism; Starch and sucrose metabolism; Streptomycin biosynthesis; Polyketide sugar unit biosynthesis; Acarbose and validamycin biosynthesis; Glycerolipid metabolism; Glycerophospholipid metabolism; Glyoxylate and dicarboxylate metabolism; Butanoate metabolism; Riboflavin metabolism; Pantothenate and CoA biosynthesis; Porphyrin metabolism; Terpenoid backbone biosynthesis; Carotenoid biosynthesis; Biosynthesis of various antibiotics; Biosynthesis of various plant secondary metabolites
